One subsystem of C_symbiosum (DriesClose/Validation-PaRMMoSaHN), a genome-scale metabolic model of an organism or community that the file does not name: 45 reactions and 6 genes.

1. 2,5-dioxopentanoate:NADP+ 5-oxidoreductase, EC 1.2.1.3, 1.1.1.70
   H2O + NADP + 2,5-Dioxopentanoate ⇌ 2 H+ + 2-Oxoglutarate + NADPH  (cytosol)
   Genes: NOEMGP_11310
   KEGG R00264; MetaNetX MNXR106443

2. Ethanol:NAD+ oxidoreductase, EC 1.1.1.1
   NAD + Ethanol ⇌ H+ + NADH + Acetaldehyde  (cytosol)
   Genes: NOEMGP_11310 or NOEMGP_12930
   KEGG R00754; MetaNetX MNXR95725

3. Acetaldehyde:NAD+ oxidoreductase, EC 1.2.1.3, 1.1.1.70
   H2O + NAD + Acetaldehyde → 2 H+ + NADH + Acetate  (cytosol)
   Genes: NOEMGP_11310
   KEGG R00710; MetaNetX MNXR95749

4. Acetate:CoA ligase (AMP-forming), EC 6.2.1.1
   ATP + CoA + Acetate → PPi + H+ + AMP + Acetyl-CoA  (cytosol)
   KEGG R00235; MetaNetX MNXR95413

5. ATP:acetate adenylyltransferase, EC 6.2.1.1
   ATP + Acetate → PPi + Acetyl adenylate  (cytosol)
   KEGG R00316; MetaNetX MNXR105307

6. acetyl adenylate:CoA acetyltransferase, EC 6.2.1.1
   CoA + Acetyl adenylate → H+ + AMP + Acetyl-CoA  (cytosol)
   KEGG R00236; MetaNetX MNXR105304

7. aldehyde dehydrogenase, putative / antiquitin, putative, EC 1.2.1.3, 1.1.1.70
   H2O + NADP + Acetaldehyde → 2 H+ + NADPH + Acetate  (cytosol)
   Genes: NOEMGP_11310

8. 3-aminopropanal:NAD+ oxidoreductase, EC 1.2.1.3, 1.1.1.70
   2 H+ + NADH + beta-Alanine ⇌ H2O + NAD + 3-Aminopropanal  (cytosol)
   Genes: NOEMGP_11310
   KEGG R00904; MetaNetX MNXR95748

9. Glycerol:NAD+ oxidoreductase, EC 1.1.1.1
   NAD + Glycerol ⇌ H+ + NADH + D-Glyceraldehyde  (cytosol)
   Genes: NOEMGP_00940 or NOEMGP_11310 or NOEMGP_12930
   KEGG R01036; MetaNetX MNXR95709

10. D-Glyceraldehyde:NAD+ oxidoreductase, EC 1.2.1.3, 1.1.1.70
   H2O + NAD + D-Glyceraldehyde → 2 H+ + NADH + Glycerate  (cytosol)
   Genes: NOEMGP_11310
   KEGG R01752; MetaNetX MNXR100310

11. 4-Aminobutyraldehyde:NAD+ oxidoreductase, EC 1.2.1.3, 1.1.1.70
   H2O + NADP + 4-Aminobutanal → 2 H+ + NADPH + GABA  (cytosol)
   Genes: NOEMGP_11310
   KEGG R01986; MetaNetX MNXR94991

12. Retinol:NAD+ oxidoreductase, EC 1.1.1.1
   NAD + Retinol ⇌ H+ + NADH + Retinal  (cytosol)
   Genes: NOEMGP_11310 or NOEMGP_12930
   KEGG R02124; MetaNetX MNXR103439

13. Propane-1,3-diol:NAD+ 1-oxidoreductase, EC 1.1.1.1
   H+ + NADH + Propanal ⇌ NAD + Optal  (cytosol)
   Genes: NOEMGP_07960 or NOEMGP_11310 or NOEMGP_12930 or NOEMGP_14250 or NOEMGP_14885
   KEGG R02377; MetaNetX MNXR95727

14. 4-aminobutanal:NAD+ 1-oxidoreductase, EC 1.2.1.3, 1.1.1.70
   H2O + NAD + 4-Aminobutanal → 2 H+ + NADH + GABA  (cytosol)
   Genes: NOEMGP_11310
   KEGG R02549; MetaNetX MNXR95191

15. Phenylethylalcohol:NAD+ oxidoreductase, EC 1.1.1.1
   NAD + 2-phenylethanol ⇌ H+ + NADH + alpha-Tolualdehyde  (cytosol)
   Genes: NOEMGP_11310 or NOEMGP_12930
   KEGG R02611; MetaNetX MNXR95722

16. Indole-3-acetaldehyde:NAD+ oxidoreductase, EC 1.2.1.3, 1.1.1.70
   H2O + NAD + Indoleacetaldehyde ⇌ 2 H+ + NADH + Indoleacetate  (cytosol)
   Genes: NOEMGP_11310
   KEGG R02678; MetaNetX MNXR95744

17. 2-Propyn-1-al:NAD+ oxidoreductase, EC 1.2.1.3, 1.1.1.70
   H2O + NAD + 2-Propyn-1-al ⇌ 2 H+ + NADH + Propynoate  (cytosol)
   Genes: NOEMGP_11310
   KEGG R02940; MetaNetX MNXR107839

18. D-Glucuronolactone:NAD+ oxidoreductase, EC 1.2.1.3, 1.1.1.70
   2 H2O + NAD + Glucurone → 3 H+ + NADH + D-Glucarate  (cytosol)
   Genes: NOEMGP_11310
   KEGG R02957; MetaNetX MNXR95753

19. 4-Trimethylammoniobutanal:NAD+ 1-oxidoreductase, EC 1.2.1.3, 1.1.1.70
   H2O + NAD + 4-Trimethylammoniobutanal ⇌ 2 H+ + NADH + gamma-butyrobetaine  (cytosol)
   Genes: NOEMGP_11310
   KEGG R03283; MetaNetX MNXR108074

20. 3,4-Dihydroxyphenylacetaldehyde:NAD+ oxidoreductase, EC 1.2.1.3, 1.1.1.70
   H2O + NAD + Protocatechuatealdehyde ⇌ 2 H+ + NADH + Homoprotocatechuate  (cytosol)
   Genes: NOEMGP_11310
   KEGG R03300; MetaNetX MNXR94831

21. (S)-Methylmalonate semialdehyde:NAD+ oxidoreductase, EC 1.2.1.3, 1.1.1.70
   H2O + NAD + 3-Oxo-2-methylpropanoate ⇌ 2 H+ + NADH + Methylmalonate  (cytosol)
   Genes: NOEMGP_11310

22. Imidazole acetaldehyde:NAD+ oxidoreductase, EC 1.2.1.3, 1.1.1.70
   H2O + NAD + Imidazole acetaldehyde ⇌ 2 H+ + NADH + 4-Imidazoleacetate  (cytosol)
   Genes: NOEMGP_11310
   KEGG R04065; MetaNetX MNXR95745

23. 4-Hydroxyphenylethanol:NAD+ oxidoreductase, EC 1.1.1.1
   NAD + Tyrosol ⇌ H+ + NADH + 4-Hydroxyphenylacetaldehyde  (cytosol)
   Genes: NOEMGP_11310 or NOEMGP_12930
   KEGG R04304; MetaNetX MNXR108795

24. rxn03282, EC 1.1.1.1
   NAD + 5beta-Cholestane-3alpha,7alpha,26-triol ⇌ H+ + NADH + 3alpha,7alpha-Dihydroxy-5beta-cholestan-26-al  (cytosol)
   Genes: NOEMGP_11310 or NOEMGP_12930
   KEGG R04805; MetaNetX MNXR109129

25. 3alpha,7alpha-Dihydroxy-5beta-cholestan-26-al:NAD+ oxidoreductase, EC 1.2.1.3, 1.1.1.70
   H2O + NAD + 3alpha,7alpha-Dihydroxy-5beta-cholestan-26-al ⇌ 2 H+ + NADH + 3alpha,7alpha-Dihydroxy-5beta-cholestanate  (cytosol)
   Genes: NOEMGP_11310
   KEGG R04506; MetaNetX MNXR108934

26. 3,4-Dihydroxyphenylethyleneglycol:NAD+ oxidoreductase, EC 1.1.1.1
   NAD + 3,4-Dihydroxyphenylethyleneglycol ⇌ H+ + NADH + 3,4-Dihydroxymandelaldehyde  (cytosol)
   Genes: NOEMGP_11310 or NOEMGP_12930
   KEGG R04880; MetaNetX MNXR94833

27. 3,4-Dihydroxymandelaldehyde:NAD+ oxidoreductase, EC 1.2.1.3, 1.1.1.70
   H2O + NAD + 3,4-Dihydroxymandelaldehyde ⇌ 2 H+ + NADH + Dihydroxymandelic acid  (cytosol)
   Genes: NOEMGP_11310
   KEGG R04882; MetaNetX MNXR109188

28. 3-Methoxy-4-hydroxyphenylglycolaldehyde:NAD+ oxidoreductase, EC 1.2.1.3, 1.1.1.70
   H2O + NAD + 3-Methoxy-4-hydroxyphenylglycolaldehyde ⇌ 2 H+ + NADH + Vanillylmandelic acid  (cytosol)
   Genes: NOEMGP_11310
   KEGG R04891; MetaNetX MNXR109196

29. 5-Hydroxyindoleacetaldehyde:NAD+ oxidoreductase, EC 1.2.1.3, 1.1.1.70
   H2O + NAD + 5-Hydroxyindoleacetaldehyde ⇌ 2 H+ + NADH + 5-Hydroxyindoleacetate  (cytosol)
   Genes: NOEMGP_11310
   KEGG R04903; MetaNetX MNXR109205

30. N4-Acetylaminobutanal:NAD+ oxidoreductase, EC 1.2.1.3, 1.1.1.70
   H2O + NAD + N4-Acetylaminobutanal ⇌ 2 H+ + NADH + 4-Acetamidobutanoate  (cytosol)
   Genes: NOEMGP_11310
   KEGG R05050; MetaNetX MNXR101805

31. Chloroacetaldehyde:NAD+ oxidoreductase, EC 1.2.1.3, 1.1.1.70
   H2O + NAD + 2-Chloroethanal ⇌ 2 H+ + NADH + Chloroacetic acid  (cytosol)
   Genes: NOEMGP_11310
   KEGG R05286; MetaNetX MNXR109457

32. 3-Methylbutanol:NAD(P) oxidoreductase, EC 1.1.1.1
   NAD + Isoamyl alcohol ⇌ H+ + NADH + 3-Methylbutanal  (cytosol)
   Genes: NOEMGP_11310 or NOEMGP_12930
   MetaNetX MNXR95720

33. Aldehyde:NAD+ oxidoreductase, EC 1.2.1.3, 1.1.1.70
   H2O + NAD + Perillaldehyde ⇌ 2 H+ + NADH + Perillic acid  (cytosol)
   Genes: NOEMGP_11310
   KEGG R06366; MetaNetX MNXR110183

34. 1-hydroxymethylnaphthalene:NAD+ oxidoreductase, EC 1.1.1.1
   NAD + 1-Naphthalenemethanol ⇌ H+ + NADH + 1-Naphthaldehyde  (cytosol)
   Genes: NOEMGP_11310 or NOEMGP_12930
   KEGG R06917; MetaNetX MNXR110642

35. (2-naphthyl)methanol:NAD+ oxidoreductase, EC 1.1.1.1
   NAD + (2-Naphthyl)methanol ⇌ H+ + NADH + 2-Naphthaldehyde  (cytosol)
   Genes: NOEMGP_11310 or NOEMGP_12930
   KEGG R06927; MetaNetX MNXR110652

36. Trichloroethanol:NAD+ oxidoreductase, EC 1.1.1.1
   H+ + NADH + Chloral hydrate → H2O + NAD + Trichloroethanol  (cytosol)
   Genes: NOEMGP_11310 or NOEMGP_12930
   KEGG R07105; MetaNetX MNXR110813

37. 1-octanal dehydrogenase (NAD+), EC 1.2.1.3, 1.1.1.70
   H2O + NAD + octanal ⇌ 2 H+ + NADH + octanoate  (cytosol)
   Genes: NOEMGP_11310
   MetaNetX MNXR95760

38. fatty aldehyde dehydrogenase, EC 1.2.1.3, 1.1.1.70
   H2O + NAD + 1-Octanal ⇌ 2 H+ + NADH + octanoate  (cytosol)
   Genes: NOEMGP_11310

39. alcophosphamide:NAD+ oxidoreductase, EC 1.1.1.1
   H+ + NADH + Aldophosphamide ⇌ NAD + Alcophosphamide  (cytosol)
   Genes: NOEMGP_11310 or NOEMGP_12930
   KEGG R08281; MetaNetX MNXR111836

40. 2-phenyl-1,3-propanediol monocarbamate:NAD+ oxidoreductase, EC 1.1.1.1
   NAD + 2-Phenyl-1,3-propanediol monocarbamate ⇌ H+ + NADH + 3-Carbamoyl-2-phenylpropionaldehyde  (cytosol)
   Genes: NOEMGP_11310 or NOEMGP_12930
   KEGG R08306; MetaNetX MNXR111858

41. 4-hydroxy-5-phenyltetrahydro-1,3-oxazin-2-one:NAD+ oxidoreductase, EC 1.1.1.1
   NAD + 4-Hydroxy-5-phenyltetrahydro-1,3-oxazin-2-one ⇌ H+ + NADH + 5-Phenyl-1,3-oxazinane-2,4-dione  (cytosol)
   Genes: NOEMGP_11310 or NOEMGP_12930
   KEGG R08310; MetaNetX MNXR111862

42. trans-3-Chloro-2-propene-1-ol:NAD+ oxidoreductase, EC 1.1.1.1
   NAD + trans-3-Chloro-2-propene-1-ol ⇌ H+ + NADH + 3-Chloroallyl aldehyde  (cytosol)
   Genes: NOEMGP_11310 or NOEMGP_12930
   KEGG R05233; MetaNetX MNXR109409

43. cis-3-Chloro-2-propene-1-ol:NAD+ oxidoreductase, EC 1.1.1.1
   NAD + cis-3-Chloro-2-propene-1-ol ⇌ H+ + NADH + cis-3-Chloroallyl aldehyde  (cytosol)
   Genes: NOEMGP_11310 or NOEMGP_12930
   KEGG R05234; MetaNetX MNXR109410

44. 3-Butyn-1-al:NAD+ oxidoreductase, EC 1.2.1.3, 1.1.1.70
   H2O + NAD + 3-Butyn-1-al ⇌ 2 H+ + NADH + 3-Butynoate  (cytosol)
   Genes: NOEMGP_11310

45. ALDEHYDE DEHYDROGENASE, EC 1.2.1.3, 1.1.1.70
   H2O + NAD + 2-Oxopropanal → 2 H+ + Pyruvate + NADH  (cytosol)
   Genes: NOEMGP_11310

Subsystem: ethanol degradation II